Pathway: O-Antigen nucleotide sugar biosynthesis - Saccharolobus islandicus L.S.2.15
KEGG pathway sis00541
Organism: Saccharolobus islandicus L.S.2.15 (Prokaryotes > Archaea > Thermoproteota > Saccharolobus)
Genes are placed on KEGG's reference pathway by orthology. The organism may not use every step.
Class: Metabolism > Glycan biosynthesis and metabolism

## dTDP-L-Rha biosynthesis, Glc-1P => dTDP-L-Rha (module M00793, complete in this genome)
1) D-Glucose 1-phosphate => dTDP-glucose. dTTP + D-Glucose 1-phosphate <=> Diphosphate + dTDP-glucose (R02328, EC 2.7.7.24). Catalysed by glucose-1-phosphate thymidylyltransferase: LS215_1052, LS215_1864; UDP-N-acetylglucosamine diphosphorylase / glucose-1-phosphate thymidylyltransferase / UDP-N-acetylgalactosamine diphosphorylase / glucosamine-1-phosphate N-acetyltransferase / galactosamine-1-phosphate N-acetyltransferase: LS215_1492.
2) dTDP-glucose => dTDP-4-oxo-6-deoxy-D-glucose. dTDP-glucose <=> dTDP-4-oxo-6-deoxy-D-glucose + H2O (R06513, EC 4.2.1.46). Catalysed by dTDP-glucose 4,6-dehydratase: LS215_1053.
3) dTDP-4-oxo-6-deoxy-D-glucose <=> dTDP-4-dehydro-beta-L-rhamnose (R06514, EC 5.1.3.13). Catalysed by dTDP-4-dehydrorhamnose 3,5-epimerase: LS215_0564.
4) dTDP-4-dehydro-beta-L-rhamnose => dTDP-L-rhamnose. dTDP-L-rhamnose + NADP+ <=> dTDP-4-dehydro-beta-L-rhamnose + NADPH + H+ (R02777, EC 1.1.1.133). Catalysed by dTDP-4-dehydrorhamnose reductase: LS215_0565, LS215_1051, LS215_2942.

## GDP-D-Rha4N biosynthesis, Fru-6P => GDP-D-Rha4N (module M01006, partly present)
1) D-Fructose 6-phosphate => D-Mannose 6-phosphate. Reaction R00772. No gene is listed for this step.
2) D-Mannose 6-phosphate => D-Mannose 1-phosphate. Reaction R01818. No gene is listed for this step.
3) D-Mannose 1-phosphate <=> GDP-mannose. GTP + D-Mannose 1-phosphate <=> Diphosphate + GDP-mannose (R00885, EC 2.7.7.13). Catalysed by mannose-1-phosphate guanylyltransferase: LS215_1924.
4) GDP-mannose => GDP-4-dehydro-6-deoxy-D-mannose. GDP-mannose <=> GDP-4-dehydro-6-deoxy-D-mannose + H2O (R00888, EC 4.2.1.47). Catalysed by GDPmannose 4,6-dehydratase: LS215_0629.
5) GDP-4-dehydro-6-deoxy-D-mannose => GDP-4-amino-4,6-dideoxy-alpha-D-mannose. GDP-4-amino-4,6-dideoxy-alpha-D-mannose + 2-Oxoglutarate <=> GDP-4-dehydro-6-deoxy-D-mannose + L-Glutamate (R10460, EC 2.6.1.102). Catalysed by perosamine synthetase: LS215_0628.

## Further reactions
  UDP-glucose => UDP-glucuronate. UDP-glucose + H2O + 2 NAD+ <=> UDP-glucuronate + 2 NADH + 2 H+ (R00286, EC 1.1.1.22). Catalysed by UDPglucose 6-dehydrogenase: LS215_1019.
  UDP-N-acetyl-2-amino-2-deoxy-D-glucuronate => UDP-2-acetamido-2-deoxy-alpha-D-ribo-hex-3-uluronate. UDP-N-acetyl-2-amino-2-deoxy-D-glucuronate + NAD+ <=> UDP-2-acetamido-2-deoxy-alpha-D-ribo-hex-3-uluronate + NADH + H+ (R10140, EC 1.1.1.335). Catalysed by UDP-N-acetyl-2-amino-2-deoxyglucuronate dehydrogenase: LS215_2481.
  D-Glucose 1-phosphate <=> UDP-glucose. UTP + D-Glucose 1-phosphate <=> Diphosphate + UDP-glucose (R00289, EC 2.7.7.9). Catalysed by UTP--glucose-1-phosphate uridylyltransferase: LS215_1018.
  N-Acetyl-alpha-D-glucosamine 1-phosphate => UDP-N-acetyl-alpha-D-glucosamine. UTP + N-Acetyl-alpha-D-glucosamine 1-phosphate <=> Diphosphate + UDP-N-acetyl-alpha-D-glucosamine (R00416, EC 2.7.7.23). Catalysed by UDP-N-acetylglucosamine diphosphorylase / glucose-1-phosphate thymidylyltransferase / UDP-N-acetylgalactosamine diphosphorylase / glucosamine-1-phosphate N-acetyltransferase / galactosamine-1-phosphate N-acetyltransferase: LS215_1492.

## Modules complete in this genome
  dTDP-L-Rha biosynthesis, Glc-1P => dTDP-L-Rha (M00793)
